# De Novo Triacylglycerol Biosynthesis TG(20:1(11Z)/22:1(13Z)/20:4(5Z,8Z,11Z,14Z)) (SMP0155434)

Organism: Bos taurus
Category: Metabolite Pathway / Metabolic
Propagated by homology from SMP0022777

## Summary
A triglyceride (TG, triacylglycerol, TAG, or triacylglyceride) is an ester derived from glycerol and three fatty acids. Triglycerides are the main constituents of body fat in humans and other animals, as well as vegetable fat. They are also present in the blood to enable the bidirectional transference of adipose fat and blood glucose from the liver, and are a major component of human skin oils. (Wikipedia) De novo biosynthesis of triglycerides is also known as the phosphatidic acid pathway, and it is mainly associated with the liver and adipose tissue. All membrane-localized enzymes are coloured dark green in the image. First, dihydroxyacetone phosphate (or glycerone phosphate) from glycolysis is used by the cytosolic enzyme glycerol-3-phosphate dehydrogenase [NAD(+)] to synthesize sn-glycerol 3-phosphate. Second, the mitochondrial outer membrane enzyme glycerol-3-phosphate acyltransferase esterifies an acyl-group to the sn-1 position of sn-glycerol 3-phosphate to form 1-acyl-sn-glycerol 3-phosphate (lysophosphatidic acid or LPA). The next three steps are localized to the endoplasmic reticulum membrane. The enzyme 1-acyl-sn-glycerol-3-phosphate acyltransferase converts LPA into phosphatidic acid (1,2-diacyl-sn-glycerol 3-phosphate) by esterifying an acyl-group to the sn-2 position of the glycerol backbone. Next, magnesium-dependent phosphatidate phosphatase catalyzes the conversion of phosphatidic acid into diacylglycerol. Last, the enzyme diacylglycerol O-acyltransferase synthesizes triacylglycerol from diacylglycerol and a fatty acyl-CoA.

## Reactions among these elements
1. Dihydroxyacetone phosphate + NADH => Glycerol 3-phosphate + NAD; catalysed by Glycerol-3-phosphate dehydrogenase [NAD(+)], cytoplasmic (GPD1)
2. Gondoyl-CoA + Glycerol 3-phosphate => Coenzyme A + LysoPA(20:1(11Z)/0:0); catalysed by Glycerol-3-phosphate acyltransferase (GNPAT)
3. LysoPA(20:1(11Z)/0:0) + Erucoyl-CoA => Coenzyme A + PA(20:1(11Z)/22:1(13Z)); catalysed by 1-Acyl-sn-glycerol-3-phosphate acyltransferase (AGPAT1)
4. PA(20:1(11Z)/22:1(13Z)) + Water => DG(20:1(11Z)/22:1(13Z)/0:0) + Phosphate; catalysed by Phosphatidate phosphatase
5. DG(20:1(11Z)/22:1(13Z)/0:0) + Arachidonyl-CoA => TG(20:1(11Z)/22:1(13Z)/20:4(5Z,8Z,11Z,14Z)) + Coenzyme A; catalysed by Diacylglycerol O-acyltransferase

## Proteins
Glycerol-3-phosphate dehydrogenase [NAD(+)], cytoplasmic (GPD1, Q5EA88)

## Metabolites
Arachidonyl-CoA; Coenzyme A; DG(20:1(11Z)/22:1(13Z)/0:0); Dihydroxyacetone phosphate; Erucoyl-CoA; Glycerol 3-phosphate; Gondoyl-CoA; Hydrogen Ion; LysoPA(20:1(11Z)/0:0); NAD; NADH; PA(20:1(11Z)/22:1(13Z)); Phosphate; TG(20:1(11Z)/22:1(13Z)/20:4(5Z,8Z,11Z,14Z)); Water

## References
PMID 16305752, PMID 16276094, PMID 11860120, PMID 19393038, PMID 11827942, PMID 12077321